702439.159 (emmamglass/Bacterial_Pathogens_GENRE_Database), a genome-scale metabolic model of Prevotella nigrescens F0103: subsystems with one or two reactions
The model file names no subsystems; reactions are grouped by the subsystem or pathway that their identifiers have in BiGG, VMH, KEGG or MetaCyc, so a group may be only a fragment of its pathway.
Identifiers like lmoi:VV02_08280 are KEGG genes, often of other species, which seem to stand in for this genome's matching genes.

1. epsilon-Caprolactone lactonohydrolase, EC 3.1.1.-, 3.1.1.17
   2-Oxepanone + H2O → 6-Hydroxyhexanoate + H+  (cytosol)
   Genes: lmoi:VV02_08280 or add:HUW48_06260
2. N-cyclohexylformamide hydro-lyase, EC 4.2.1.103
   N-Cyclohexylformamide + H+ ⇌ Cyclohexyl isocyanide + H2O  (cytosol)
   Genes: smul:SMUL_0876
Subsystem: Caprolactam degradation

1. S-Adenosyl-L-Methionine:Caffeoyl-Coa 3-O-Methyltransferase, EC 2.1.1.104
   5-Hydroxyferuloyl-CoA + S-Adenosyl-L-methionine ⇌ Sinapoyl-CoA + S-Adenosyl-homocysteine + H+  (cytosol)
   Genes: pit:PIN17_A0739
Subsystem: Phenylpropanoid biosynthesis

1. delta2-isopentenyl-diphosphate:tRNA isopentenyltransferase, EC 2.5.1.75
   tRNA + DMAPP ⇌ tRNA containing 6-isopentenyladenosine + PPi  (cytosol)
   Genes: pit:PIN17_A1293 or pit:PIN17_A1658
Subsystem: Zeatin biosynthesis

1. Glutathione: 15-HPETE oxidoreductase, EC 1.11.1.9
   2 GSH + 15(S)-HPETE → Oxidized glutathione + 15(S)-HETE + H2O  (cytosol)
   Genes: pit:PIN17_A1406 or pit:PIN17_A0601
2. Glutathione: 5-HPETE oxidoreductase, EC 1.11.1.9
   5(S)-HPETE + 2 GSH → 5-HETE + H2O + Oxidized glutathione  (cytosol)
   Genes: pit:PIN17_A1406 or pit:PIN17_A0601
Subsystem: Arachidonic acid metabolism

1. Dtdp-3-Amino-3,6-Dideoxy-Alpha-D-Galactopyranose:2-Oxoglutarate Aminotransferase, EC 2.6.1.90
   2-Oxoglutarate + dTDP-3-amino-3,6-dideoxy-alpha-D-galactopyranose ⇌ TDP-3-keto-6-deoxy--alphaD-galactose + L-Glutamate  (cytosol)
   Genes: ag:AAS55722
2. Dtdp-4-Dehydro-6-Deoxy-Alpha-D-Glucopyranose:Dtdp-3-Dehydro-6-Deoxy-Alpha-D-Galactopyranose Isomerase, EC 5.3.2.3
   dTDP-4-oxo-6-deoxy-D-glucose ⇌ TDP-3-keto-6-deoxy--alphaD-galactose  (cytosol)
   Genes: ag:AAS55720
Subsystem: dTDP-3-acetamido-alpha-D-fucose biosynthesis

1. Udp-N-Acetyl-D-Glucosamine:Undecaprenyl-Phosphate N-Acetyl-D-Glucosamine Phosphotransferase, EC 2.7.8.33
   UDP-N-acetylglucosamine + Undecaprenylphosphate ⇌ Undecaprenyl diphospho N-acetyl-glucosamine + UMP  (cytosol)
   Genes: gur:Gura_3046 or ffa:FFWV33_16615 or pit:PIN17_A1788
Subsystem: enterobacterial common antigen biosynthesis

1. Transketolase, Putative, EC 2.2.1.1
   D-fructose-6-phosphate + Glyceraldehyde3-phosphate ⇌ D-Xylulose5-phosphate + D-Erythrose4-phosphate  (cytosol)
   Genes: pit:PIN17_A1360
2. Sedoheptulose 1,7-Bisphosphate D-Glyceraldehyde-3-Phosphate-Lyase, EC 4.1.2.-, 4.1.2.13
   Glycerone-phosphate + D-Erythrose4-phosphate ⇌ Sedoheptulose 1,7-bisphosphate  (cytosol)
   Genes: pit:PIN17_A1057
Subsystem: Carbon fixation in photosynthetic organisms

1. Penicillin hydrolase, EC 3.5.2.6
   Penam + H2O ⇌ Penicilloic acid + H+  (cytosol)
   Genes: ada:A5CPEGH6_06590 or pary:A4V02_05750
Subsystem: Penicillin and cephalosporin biosynthesis

1. Cmp-3-Deoxy-D-Manno-Oct-2-Ulosonate:(Kdo)2-Lipid Iva 3-Deoxy-D-Manno-Oct-2-Ulosonate Transferase [(2->8) Glycosidic Bond-Forming], EC 2.4.99.14
   CMP-KDO + kdo2-lipid iva ⇌ Kdo3-lipid IVA + CMP + H+  (cytosol)
   Genes: pit:PIN17_A0931
Subsystem: Kdo transfer to lipid IVA III (Chlamydia)

1. Pyruvate Dehydrogenase, EC 1.2.1.-, 1.2.1.M10, 1.2.4.1
   NAD + CoA + Pyruvate ⇌ NADH + CO2 + Acetyl-CoA  (cytosol)
   Genes: pit:PIN17_A1430
Subsystem: pyruvate fermentation to acetate and lactate I

1. 2-Oxoglutarate dehydrogenase complex, EC 1.2.1.M9, 1.2.4.2, 1.8.1.4
   NAD + CoA + 2-Oxoglutarate ⇌ NADH + CO2 + Succinyl-CoA  (cytosol)
   Genes: pit:PIN17_A1430
Subsystem: superpathway of cytosolic glycolysis (plants), pyruvate dehydrogenase and TCA cycle

1. L-Gulono-1,4-lactone lactonohydrolase, EC 3.1.1.17, 3.1.1.25
   L-Gulonolactone + H2O ⇌ Gulonate + H+  (cytosol)
   Genes: add:HUW48_06260
Subsystem: Ascorbate and aldarate metabolism

1. D-Arabinose-5-Phosphate Aldose-Ketose-Isomerase, EC 5.3.1.13
   D-Ribulose5-phosphate ⇌ D-Arabinose5-phosphate  (cytosol)
   Genes: pit:PIN17_A1816
Subsystem: superpathway of (Kdo)2-lipid A biosynthesis

1. 3-Ketolactose Hydrolase, EC 3.2.1.23
   3-Ketolactose + H2O ⇌ beta-D-Glucose + 3-Keto-beta-D-galactose  (cytosol)
   Genes: lrs:PX52LOC_03356
Subsystem: lactose degradation II

1. R06099, EC 3.2.1.23
   LacCer + H2O ⇌ alpha-D-Galactose + Glucocerebroside  (cytosol)
   Genes: lrs:PX52LOC_03356
2. Acylneuraminyl hydrolase, EC 3.2.1.18
   Cerebroside + 5-acetamido-3,5-dideoxy-D-glycero-beta-D-galacto-non-2-ulopyranosonate ⇌ GM4 + H2O  (cytosol)
   Genes: grw:FTO74_06220 or elt:FGE20_10510
Subsystem: Sphingolipid metabolism

1. thiosulfate:6-decylubiquinone oxidoreductase, EC 1.8.5.2
   Decylubiquinone + 2 H2S2O3 ⇌ Decylubiquinol + Tetrathionate  (cytosol)
   Genes: aqd:D1816_22010
2. 3'-Phospho-5'-Adenylyl Sulfate 3'-Phosphohydrolase, EC 3.1.3.7
   H2O + 3-phosphoadenylylsulfate → Phosphate + APS  (cytosol)
   Genes: pit:PIN17_0349
Subsystem: Sulfur metabolism

1. lipoyl-[acp]:protein N6-lipoyltransferase, EC 2.3.1.181
   Apoprotein + Lipoyl-ACP ⇌ H+ + ACP + Protein N6-(lipoyl)lysine  (cytosol)
   Genes: pah:Poras_1205
2. octanoyl-[acp]:protein N6-octanoyltransferase, EC 2.3.1.181
   Apoprotein + Octanoyl-ACP ⇌ Protein N6-(octanoyl)lysine + H+ + ACP  (cytosol)
   Genes: pah:Poras_1205
Subsystem: Lipoic acid metabolism

1. 1-deoxy-1-imino-D-erythrose 4-phosphate synthase, EC 2.2.1.1
   ribose-5-phosphate + Aminofructose 6-phosphate ⇌ Iminoerythrose 4-phosphate + Sedoheptulose7-phosphate  (cytosol)
   Genes: pit:PIN17_A1360
Subsystem: Biosynthesis of ansamycins

1. (5-Glutamyl)-peptide:amino-acid 5-glutamyltransferase, EC 2.3.2.2
   L-3-Cyanoalanine + L-Glutamate ⇌ gamma-Glutamyl-beta-cyanoalanine + H2O  (cytosol)
   Genes: hpaz:K756_11830
Subsystem: Cyanoamino acid metabolism

1. O3-Acetyl-L-serine acetate-lyase (adding hydrogen sulfide), EC 2.5.1.47
   O-Acetyl-L-serine + Selenide ⇌ Acetate + Selenocysteine  (cytosol)
   Genes: pfla:Pflav_073950
Subsystem: superpathway of seleno-compound metabolism

1. Acrylamidase, EC 3.5.1.4
   Acrylamide + H2O → NH3 + Acrylate  (cytosol)
   Genes: lagg:B0E33_10030
2. rxn03799, EC 2.8.3.12
   Acrylate + Acetyl-CoA ⇌ Acrylyl-CoA + Acetate  (cytosol)
   Genes: acou:A5CBH24_21700
Subsystem: Styrene degradation

1. Reduced Ferredoxin:Acetylene Oxidoreductase (Atp-Hydrolysing), EC 1.18.6.1
   Ethyne + H2O + ATP + H+ + Reducedferredoxin ⇌ Ethylene + ADP + Phosphate + Oxidizedferredoxin  (cytosol)
   Genes: taci:TDSAC_1033 or mvn:Mevan_1152
Subsystem: Chloroalkane and chloroalkene degradation

1. rxn07573, EC 1.1.1.-
   3-Oxostearoyl-CoA + NADPH + H+ ⇌ 3-Hydroxystearoyl-CoA + NADP  (cytosol)
   Genes: rfe:RF_1222 or skr:BRX40_19580 or pit:PIN17_0326 or dwd:DSCW_59070
Subsystem: Biosynthesis of unsaturated fatty acids

1. Cis-4,5-Dihydroxycyclohexa-1(6),2-Diene-1,2-Dicarboxylate:Nad+ Oxidoreductase, EC 1.3.1.64
   Phthalate-4,5-cis-dihydrodiol + NAD → 4,5-Dihydroxyphthalate + NADH + H+  (cytosol)
   Genes: chrb:DK843_20170
Subsystem: Polycyclic aromatic hydrocarbon degradation

1. 4-Carboxymuconolactone carboxy-lyase, EC 4.1.1.44
   4-Carboxymuconolactone + H+ → 3-oxoadipate-enol-lactone + CO2  (cytosol)
   Genes: afs:AFR_14515
Subsystem: Benzoate degradation

1. 3-Fumarylpyruvate Fumarylhydrolase, EC 3.7.1.-, 3.7.1.20, 3.7.1.5
   3-Fumarylpyruvate + H2O → Pyruvate + H+ + Fumarate  (cytosol)
   Genes: bfb:VU15_18020
Subsystem: Tyrosine metabolism

1. 5-fluoromuconolactone lactonohydrolase, EC 3.1.1.45
   5-Fluoromuconolactone + H2O ⇌ F- + 2 H+ + Maleylacetate  (cytosol)
   Genes: thc:TCCBUS3UF1_17280
2. 4-fluoromuconolactone lactonohydrolase, EC 3.1.1.45
   4-Fluoromuconolactone + H2O ⇌ 2 H+ + F- + Maleylacetate  (cytosol)
   Genes: thc:TCCBUS3UF1_17280
Subsystem: Fluorobenzoate degradation

1. GDPmannose:dolichyl-phosphate O-beta-D-mannosyltransferase, EC 2.4.1.83
   Dolichyl phosphate + H+ + GDP-mannose ⇌ Dolichyl phosphate D-mannose + GDP  (cytosol)
   Genes: pit:PIN17_A1170 or dvm:DvMF_0756
Subsystem: N-Glycan biosynthesis

1. rxn04545
   Tetracenomycin B2 → Tetracenomycin B3  (cytosol)
   Genes: sgu:SGLAU_26330
2. S-Adenosyl-L-Methionine:Tetracenomycin-E O-Methyltransferase, EC 2.1.1.-
   Tetracenomycin A2 → Tetracenomycin E  (cytosol)
   Genes: sgu:SGLAU_26330
Subsystem: Biosynthesis of type II polyketide products

1. Adenylyl-Molybdopterin:Molybdate Molybdate Transferase (Amp-Forming), EC 2.10.1.1
   Molybdate + 5'-O-{[({[(5aR,8R,9aR)-2-amino-4-oxo-6-sulfanyl-7-sulfido-3,5,5a,8,9a,10-hexahydro-4H-pyrano[3,2-g]pteridin-8-yl]methoxy}phosphinato)oxy]phosphinato}adenosine + H+ ⇌ Mo-molybdopterin + H2O + AMP  (cytosol)
   Genes: aai:AARI_04680 or iva:Isova_2221
Subsystem: molybdenum cofactor biosynthesis

1. N-(6-Aminohexanoyl)-6-aminohexanoate amidohydrolase, EC 3.5.1.46
   N-(6-Aminohexanoyl)-6-aminohexanoate + H2O ⇌ 2 Epsilcapramine  (cytosol)
   Genes: ag:BAA05087
Subsystem: nylon-6 oligomer degradation

1. N-Acetyl-D-galactosaminyl-(N-acetylneuraminyl)-D-galactosyl-D- glucosylceramide N-acetylhexosaminohydrolase, EC 3.2.1.52
   GM2 + H2O ⇌ N-Acetyl-beta-D-galactosamine + GM3  (cytosol)
   Genes: pfus:ADJ77_04110 or gdj:Gdia_1396
Subsystem: Glycosphingolipid biosynthesis - ganglio series

1. Ribitol:NAD+ 2-oxidoreductase, EC 1.1.1.56
   Ribitol + NAD ⇌ alpha-D-Ribulose + NADH + H+  (cytosol)
   Genes: malk:MalAC0309_0359
2. CTP:D-ribitol-5-phosphate cytidylyltransferase, EC 2.7.7.40
   Ribitol 5-phosphate + CTP ⇌ CDP-ribitol + PPi  (cytosol)
   Genes: pit:PIN17_A0151
Subsystem: Pentose and glucuronate interconversions

1. Acylamide aminohydrolase, EC 3.5.1.4
   Benzamide + H2O → Benzoate + NH3  (cytosol)
   Genes: lagg:B0E33_10030
Subsystem: Aminobenzoate degradation

1. 4,4'-diaponeurosporenoate glucosyltransferase, EC 2.4.1.-
   4,4'-Diaponeurosporenic acid → Glycosyl-4,4'-diaponeurosporenoate  (cytosol)
   Genes: oaq:DZC78_08610
Subsystem: Carotenoid biosynthesis

1. dTDP-4-amino-4,6-dideoxy-D-glucose:2-oxoglutarate aminotransferase, EC 2.6.1.33
   dTDP-4-amino-4,6-dideoxy-D-glucose + 2-Oxoglutarate ⇌ L-Glutamate + dTDP-4-oxo-6-deoxy-D-glucose  (cytosol)
   Genes: esh:C1N69_14925
Subsystem: Polyketide sugar unit biosynthesis

1. rxn07824, EC 1.12.99.6, 1.2.7.1, 1.2.99.2
   2,4-Diamino-6-nitrotoluene ⇌ 2,4-Diamino-6-hydroxylaminotoluene  (cytosol)
   Genes: sult:FA592_03285
Subsystem: Nitrotoluene degradation

1. FMNH2:NAD+ oxidoreductase, EC 1.5.1.-, 1.5.1.29, 1.5.1.39
   FMNH2 + NAD ⇌ NADH + FMN + H+  (cytosol)
   Genes: pdn:HMPREF9137_2494
2. FMN reductase, EC 1.5.1.-, 1.5.1.29, 1.5.1.38
   NADPH + FMN + H+ ⇌ NADP + FMNH2  (cytosol)
   Genes: pdn:HMPREF9137_2494
Subsystem: Butirosin and neomycin biosynthesis

1. Mipp1, EC 3.1.3.80
   DPG + H2O ⇌ Phosphate + 2-Phospho-D-glycerate  (cytosol)
   Genes: fpp:FPB0191_00112
Subsystem: Rapoport-Luebering glycolytic shunt

1. Phosphatidylcholine Synthase, EC 2.7.8.24
   CDP-DAG + Choline ⇌ CMP + H+ + Lecithin  (cytosol)
2. rxn40612_c, EC 2.7.8.24
   Choline + CDP-DAG ⇌ CMP + H+  (cytosol)
Subsystem: phosphatidylcholine biosynthesis VI

1. rxn11598, EC 3.4.-.-
   N6,N6,N6-Trimethyl-L-lysine + 2 Protein ⇌ Protein N6,N6,N6-trimethyl-L-lysine + 2 H2O  (cytosol)
2. Lysine Decarboxylase, EC 4.1.1.18
   L-Lysine + H+ → CO2 + Cadaverine  (cytosol)
Subsystem: Lysine degradation

1. 2-aceto-2-hydroxy-butyrate synthase, EC 2.2.1.6
   Pyruvate + H+ + 2-Oxobutyrate ⇌ 2-Aceto-2-hydroxybutanoate + CO2  (cytosol)
Subsystem: Valine, leucine and isoleucine biosynthesis

1. RXN-8688
   3 Cadaverine + 4 Pyruvate ⇌ Aphylline + 3 H2O + 4 L-Alanine + H+  (cytosol)
2. RXN-8692
   Aphylline ⇌ Lupanine  (cytosol)
Subsystem: lupanine biosynthesis

1. rxn45238_c
   L-Cysteine ⇌ H2S + (2R)-2-azaniumyl-4-{[(2R)-2-azaniumyl-2-carboxylatoethyl]sulfanyl}butanoate  (cytosol)
Subsystem: hydrogen sulfide biosynthesis II (mammalian)

1. Acyl-Coa:Malonyl-Coa C-Acyltransferase (Decarboxylating, Oxoacyl- And Enoyl-Reducing, Thioester-Hydrolysing), EC 2.3.1.161
   11 NADPH + S-Adenosyl-L-methionine + Acetyl-CoA + 18 H+ + 8 Malonyl-CoA → Dihydromonacolin L + 6 H2O + 11 NADP + 9 CoA + 8 CO2 + S-Adenosyl-homocysteine  (cytosol)
Subsystem: lovastatin biosynthesis

1. rxn47399_c, EC 2.6.1.85
   L-Glutamate → L-Glutamine + Chorismate  (cytosol)
Subsystem: superpathway of chorismate metabolism

1. 3-Methyl-2-Oxobutanoate:Nad+ Oxidoreductase (Coa-Mehtylpropanoylating), EC 1.2.1.25
   NAD + CoA + 3-Methyl-2-oxobutanoate ⇌ NADH + CO2 + Isobutyryl-CoA  (cytosol)
Subsystem: L-valine degradation I

1. rxn46381_c
   ATP + L-Leucine + Indoleacetate → PPi + AMP + H+  (cytosol)
Subsystem: superpathway of indole-3-acetate conjugate biosynthesis

1. yersiniabactin synthase
   (salicyl)adenylate + NADPH + 3 S-Adenosyl-L-methionine + 8 H+ + Malonyl-CoA + 3 L-Cysteine → Yersiniabactin + 8 H2O + NADP + CoA + AMP + 3 S-Adenosyl-homocysteine  (cytosol)
2. rxn44229_c
   6 NADPH + 3 S-Adenosyl-L-methionine + 3 H+ + Malonyl-CoA + 3 L-Cysteine + (salicyl)adenylate ⇌ 8 H2O + 6 NADP + CoA + AMP + Yersiniabactin  (cytosol)
Subsystem: yersiniabactin biosynthesis

1. Nicotinamidase, EC 3.5.1.19, 3.5.1.4
   H2O + Nicotinamide ⇌ NH3 + Niacin  (cytosol)
Subsystem: aldoxime degradation

1. rxn41010_c, EC 6.3.1.11
   ATP + L-Glutamate + Putrescine → ADP + Phosphate + H+  (cytosol)
Subsystem: superpathway of L-arginine, putrescine, and 4-aminobutanoate degradation

1. type III pantothenate kinase, EC 2.7.1.33
   ADP + H+ → ATP + PAN  (cytosol)
Subsystem: superpathway of coenzyme A biosynthesis III (mammals)

1. rxn45449_c
   L-Alanine → Pyruvate + L-Tyrosine  (cytosol)
Subsystem: L-tyrosine degradation III

1. rxn48224_c
   L-Alanine → Pyruvate + L-Phenylalanine  (cytosol)
Subsystem: L-phenylalanine degradation III

1. (S)-2,3-Epoxysqualene mutase (cyclizing, cycloartenol-forming), EC 5.4.99.8
   Squalene 2,3-oxide ⇌ Cycloartenol  (cytosol)
Subsystem: Steroid biosynthesis

1. RXN-9458.ce
   2 Fe2+ [extracellular] ⇌ 2 Fe2+ [cytosol]
Subsystem: iron reduction and absorption

1. D-glucose transport in via proton symport
   D-Glucose [extracellular] + H+ [extracellular] ⇌ D-Glucose [cytosol] + H+ [cytosol]
Subsystem: 1,3-propanediol biosynthesis (engineered)

1. rxn45744_c
   16 Oxidized-ferredoxins + (2S)-2,3-bis{[(3R,7R,11R)-3,7,11,15-tetramethylhexadecyl]oxy}propyl phosphate ⇌ 16 H+ + 2,3-Bis-O-(geranylgeranyl)glycerol 1-phosphate + 16 Reduced-ferredoxins  (cytosol)
Subsystem: archaetidylserine and archaetidylethanolamine biosynthesis